Pathway: Metabolic pathways - Corynebacterium pseudotuberculosis 316 (part 4 of 5)
KEGG pathway cpg01100
Organism: Corynebacterium pseudotuberculosis 316 (Prokaryotes > Bacteria > Actinomycetota > Corynebacterium)
Genes are placed on KEGG's reference pathway by orthology. The organism may not use every step.

Further reactions
2-Oxoglutarate <=> L-Glutamate. L-Glutamate + NADP+ + H2O <=> 2-Oxoglutarate + Ammonia + NADPH + H+ (R00248, EC 1.4.1.4). Catalysed by glutamate dehydrogenase (NADP+): CP316_06930.
D-Erythrose 4-phosphate + Glycerone phosphate <=> Sedoheptulose 1,7-bisphosphate. Sedoheptulose 1,7-bisphosphate <=> Glycerone phosphate + D-Erythrose 4-phosphate (R01829, EC 4.1.2.13). Catalysed by fructose-bisphosphate aldolase, class II: fbaA.
5'-Methylthioadenosine <=> S-Methyl-5-thio-D-ribose 1-phosphate. 5'-Methylthioadenosine + Orthophosphate <=> Adenine + S-Methyl-5-thio-D-ribose 1-phosphate (R01402, EC 2.4.2.28). Catalysed by purine-nucleoside/S-methyl-5'-thioadenosine phosphorylase / adenosine deaminase: pgeF.
Cobalt-sirohydrochlorin <=> Cobalt-factor III. Cobalt-sirohydrochlorin + S-Adenosyl-L-methionine <=> Cobalt-factor III + S-Adenosyl-L-homocysteine (R05808, EC 2.1.1.151). Catalysed by precorrin-2 C20-methyltransferase / precorrin-3B C17-methyltransferase: cobJ.
Cobalt-precorrin 4 <=> Cobalt-precorrin 5A. Cobalt-precorrin 4 + S-Adenosyl-L-methionine <=> Cobalt-precorrin 5A + S-Adenosyl-L-homocysteine (R05810, EC 2.1.1.271). Catalysed by precorrin-4/cobalt-precorrin-4 C11-methyltransferase: cobM.
Cobalt-precorrin 6 <=> Cobalt-dihydro-precorrin 6. Cobalt-precorrin 6 + NADH + H+ <=> Cobalt-dihydro-precorrin 6 + NAD+ (R05812, EC 1.3.1.106). Catalysed by precorrin-6A/cobalt-precorrin-6A reductase: CP316_05315.
Cobalt-dihydro-precorrin 6 <=> Cobalt-precorrin 7. Cobalt-dihydro-precorrin 6 + S-Adenosyl-L-methionine <=> Cobalt-precorrin 7 + S-Adenosyl-L-homocysteine + CO2 (R07774, EC 2.1.1.196). Catalysed by precorrin-6B C5,15-methyltransferase / cobalt-precorrin-6B C5,C15-methyltransferase: CP316_05325.
Cobalt-precorrin 7 <=> Cobalt-precorrin 8. Cobalt-precorrin 7 + S-Adenosyl-L-methionine <=> Cobalt-precorrin 8 + S-Adenosyl-L-homocysteine (R07775, EC 2.1.1.289). Catalysed by precorrin-6B C5,15-methyltransferase / cobalt-precorrin-6B C5,C15-methyltransferase: CP316_05325.
Cobalt-precorrin 8 <=> Cobyrinate (R05814, EC 5.4.99.60). Catalysed by precorrin-8X/cobalt-precorrin-8 methylmutase: CP316_05305.
Cobyrinate <=> Cob(II)yrinate a,c diamide. Cobyrinate + 2 L-Glutamine + 2 ATP + 2 H2O <=> Cob(II)yrinate a,c diamide + 2 L-Glutamate + 2 ADP + 2 Orthophosphate (R05815, EC 6.3.5.11). Catalysed by cobyrinic acid a,c-diamide synthase: CP316_06670.
Geranylgeranyl diphosphate <=> Prephytoene diphosphate. 2 Geranylgeranyl diphosphate <=> Diphosphate + Prephytoene diphosphate (R02065, EC 2.5.1.32). Catalysed by 15-cis-phytoene synthase: CP316_10710.
Prephytoene diphosphate <=> 15-cis-Phytoene. Prephytoene diphosphate <=> Diphosphate + 15-cis-Phytoene (R04218, EC 2.5.1.32). Catalysed by 15-cis-phytoene synthase: CP316_10710.
Dolichyl phosphate D-mannose + [Protein]-L-serine <=> (Man)1 (Ser/Thr)1. Dolichyl phosphate D-mannose + [Protein]-L-serine <=> Dolichyl phosphate + G13027 (R07620, EC 2.4.1.109). Catalysed by dolichyl-phosphate-mannose-protein mannosyltransferase: CP316_03525.
5-Oxopentanoate <=> Glutarate. 5-Oxopentanoate + NAD+ + H2O <=> Glutarate + NADH + H+ (R02401, EC 1.2.1.20). Catalysed by succinate-semialdehyde dehydrogenase / glutarate-semialdehyde dehydrogenase: CP316_03340, CP316_09985.
D-Glycerate <=> 2-Phospho-D-glycerate. D-Glycerate + ATP <=> 2-Phospho-D-glycerate + ADP (R08572, EC 2.7.1.165). Catalysed by glycerate 2-kinase: CP316_06935.
2-Phosphoglycolate <=> Glycolate. 2-Phosphoglycolate + H2O <=> Glycolate + Orthophosphate (R01334, EC 3.1.3.18). Catalysed by phosphoglycolate phosphatase: CP316_07620.
Thiamin monophosphate <=> Thiamin diphosphate. ATP + Thiamin monophosphate <=> ADP + Thiamin diphosphate (R00617, EC 2.7.4.16). Catalysed by thiamine-monophosphate kinase: CP316_04750.
2-Methoxy-6-all-trans-polyprenyl-1,4-benzoquinol <=> 5-Methoxy-2-methyl-3-(all-trans-polyprenyl)benzene-1,4-diol. S-Adenosyl-L-methionine + 2-Methoxy-6-all-trans-polyprenyl-1,4-benzoquinol <=> S-Adenosyl-L-homocysteine + 5-Methoxy-2-methyl-3-(all-trans-polyprenyl)benzene-1,4-diol (R09737, EC 2.1.1.201). Catalysed by demethylmenaquinone methyltransferase / 2-methoxy-6-polyprenyl-1,4-benzoquinol methylase: CP316_01595.
UDP-glucose <=> UDP-glucuronate. UDP-glucose + H2O + 2 NAD+ <=> UDP-glucuronate + 2 NADH + 2 H+ (R00286, EC 1.1.1.22). Catalysed by UDPglucose 6-dehydrogenase: CP316_09970.
Nicotinate D-ribonucleotide <=> Deamino-NAD+. ATP + Nicotinate D-ribonucleotide <=> Diphosphate + Deamino-NAD+ (R03005, EC 2.7.7.18). Catalysed by nicotinate-nucleotide adenylyltransferase: CP316_08040.
Deamino-NAD+ <=> NAD+. ATP + Deamino-NAD+ + Ammonia <=> AMP + Diphosphate + NAD+ (R00189, EC 6.3.1.5). Catalysed by NAD+ synthase: nadE (CP316_08665).
(Z)-But-2-ene-1,2,3-tricarboxylate <=> (2S,3R)-3-Hydroxybutane-1,2,3-tricarboxylate. (2S,3R)-3-Hydroxybutane-1,2,3-tricarboxylate <=> (Z)-But-2-ene-1,2,3-tricarboxylate + H2O (R04425, EC 4.2.1.99). Catalysed by aconitate hydratase A / 2-methylisocitrate dehydratase: acnA.
L-Leucine <=> 4-Methyl-2-oxopentanoate. L-Leucine + 2-Oxoglutarate <=> 4-Methyl-2-oxopentanoate + L-Glutamate (R01090, EC 2.6.1.42). Catalysed by branched-chain amino acid aminotransferase: CP316_07385.
Pyruvate <=> L-Alanine. L-Alanine + 2-Oxoglutarate <=> Pyruvate + L-Glutamate (R00258, EC 2.6.1.2). Catalysed by alanine-synthesizing transaminase: CP316_09940.
Anthraniloyl-CoA <=> 2-Methylquinolin-4-ol. Anthraniloyl-CoA + 2 Malonyl-CoA <=> 2-Methylquinolin-4-ol + 3 CO2 + 3 CoA (R12049, EC 2.3.1.-). Catalysed by acyl carrier protein: CP316_07660.
Indoleglycerol phosphate <=> Indole. Indoleglycerol phosphate <=> Indole + D-Glyceraldehyde 3-phosphate (R02340, EC 4.2.1.20). Catalysed by tryptophan synthase alpha chain: trpA; tryptophan synthase beta chain: trpB.
5,10-Methylenetetrahydrofolate <=> 5-Methyltetrahydrofolate. 5-Methyltetrahydrofolate + NAD+ <=> 5,10-Methylenetetrahydrofolate + NADH + H+ (R07168, EC 1.5.1.54). Catalysed by methylenetetrahydrofolate reductase (NADH): CP316_07260.
2-Oxo-3-hydroxy-4-phosphobutanoate <=> O-Phospho-4-hydroxy-L-threonine. O-Phospho-4-hydroxy-L-threonine + 2-Oxoglutarate <=> 2-Oxo-3-hydroxy-4-phosphobutanoate + L-Glutamate (R05085, EC 2.6.1.52). Catalysed by phosphoserine aminotransferase: serC.
Thiamin monophosphate <=> Thiamine. Thiamin monophosphate + H2O <=> Thiamine + Orthophosphate (R02135, EC 3.1.3.100). Catalysed by ribosome biogenesis GTPase / thiamine phosphate phosphatase: rsgA (CP316_02780).
L-Threonine <=> 2-Oxobutanoate. L-Threonine <=> 2-Oxobutanoate + Ammonia (R00996, EC 4.3.1.19). Catalysed by threonine dehydratase: ilvA (CP316_07095).
Pimelate <=> Pimeloyl-CoA. ATP + Pimelate + CoA <=> AMP + Diphosphate + Pimeloyl-CoA (R03209, EC 6.2.1.14). Catalysed by 6-carboxyhexanoate--CoA ligase: CP316_06095.
Ammonia <=> L-Glutamine. ATP + L-Glutamate + Ammonia <=> ADP + Orthophosphate + L-Glutamine (R00253, EC 6.3.1.2). Catalysed by glutamine synthetase: glnA (CP316_07445), CP316_07565.
(2R)-3-Sulfolactate <=> 3-Sulfopyruvate. (2R)-3-Sulfolactate + NAD+ <=> 3-Sulfopyruvate + NADH + H+ (R07136, EC 1.1.1.37). Catalysed by malate dehydrogenase: CP316_08120.
Ascorbate <=> L-Ascorbate 6-phosphate. Protein N(pi)-phospho-L-histidine + Ascorbate <=> Protein histidine + L-Ascorbate 6-phosphate (R07671, EC 2.7.1.194). Catalysed by ascorbate PTS system EIIA or EIIAB component: CP316_00470; ascorbate PTS system EIIC component: CP316_00475.
GTP <=> (8S)-3',8-Cyclo-7,8-dihydroguanosine 5'-triphosphate. GTP + S-Adenosyl-L-methionine + Reduced acceptor <=> (8S)-3',8-Cyclo-7,8-dihydroguanosine 5'-triphosphate + 5'-Deoxyadenosine + L-Methionine + Acceptor (R09394, EC 4.1.99.22). Catalysed by GTP 3',8-cyclase: moaA (CP316_02005).
(8S)-3',8-Cyclo-7,8-dihydroguanosine 5'-triphosphate <=> Precursor Z. (8S)-3',8-Cyclo-7,8-dihydroguanosine 5'-triphosphate + H2O <=> Precursor Z + Diphosphate (R11372, EC 4.6.1.17). Catalysed by cyclic pyranopterin monophosphate synthase: moaC (CP316_01995).
Adenylated molybdopterin <=> Molybdoenzyme molybdenum cofactor. Adenylated molybdopterin + Molybdate <=> Molybdoenzyme molybdenum cofactor + AMP + H2O (R09735, EC 2.10.1.1). Catalysed by molybdopterin molybdotransferase: CP316_02000, CP316_03485.
L-Serine <=> Pyruvate. L-Serine <=> Pyruvate + Ammonia (R00220, EC 4.3.1.17, 4.3.1.19). Catalysed by L-serine dehydratase: CP316_01920, CP316_05990; threonine dehydratase: ilvA.
8-Amino-7-(carboxyamino)nonanoate <=> Dethiobiotin. 8-Amino-7-(carboxyamino)nonanoate + ATP <=> Dethiobiotin + ADP + Orthophosphate (R12934, EC 6.3.3.3). Catalysed by dethiobiotin synthetase: CP316_05065, bioD.
L-Glutamate + L-Cysteine <=> gamma-L-Glutamyl-L-cysteine. ATP + L-Glutamate + L-Cysteine <=> ADP + Orthophosphate + gamma-L-Glutamyl-L-cysteine (R00894, EC 6.3.2.2). Catalysed by glutamate---cysteine ligase / carboxylate-amine ligase: CP316_09415.
1D-myo-Inositol 3-phosphate <=> myo-Inositol. 1D-myo-Inositol 3-phosphate + H2O <=> myo-Inositol + Orthophosphate (R01187, EC 3.1.3.25). Catalysed by myo-inositol-1(or 4)-monophosphatase: CP316_06255, CP316_07000.
1-Acyl-sn-glycerol 3-phosphate <=> Phosphatidate. Phosphatidate + CoA <=> 1-Acyl-sn-glycerol 3-phosphate + Acyl-CoA (R02241, EC 2.3.1.51). Catalysed by 1-acyl-sn-glycerol-3-phosphate acyltransferase: CP316_07300.
1,2-Diacyl-sn-glycerol <=> Triacylglycerol. Triacylglycerol + CoA <=> 1,2-Diacyl-sn-glycerol + Acyl-CoA (R02251, EC 2.3.1.20). Catalysed by diacylglycerol O-acyltransferase / trehalose O-mycolyltransferase / mycolyltransferase Ag85: CP316_09040, CP316_10110.
(S)-1-Pyrroline-5-carboxylate <=> L-Proline. L-Proline + NAD+ <=> (S)-1-Pyrroline-5-carboxylate + NADH + H+ (R01248, EC 1.5.1.2). Catalysed by pyrroline-5-carboxylate reductase: proC.
Succinate semialdehyde <=> Succinate. Succinate semialdehyde + NAD+ + H2O <=> Succinate + NADH + H+ (R00713, EC 1.2.1.16). Catalysed by succinate-semialdehyde dehydrogenase / glutarate-semialdehyde dehydrogenase: CP316_03340, CP316_09985.
Succinate semialdehyde <=> Succinate. Succinate semialdehyde + NADP+ + H2O <=> Succinate + NADPH + H+ (R00714, EC 1.2.1.16, 1.2.1.79). Catalysed by succinate-semialdehyde dehydrogenase / glutarate-semialdehyde dehydrogenase: CP316_03340, CP316_09985.
Phosphatidate <=> CDP-diacylglycerol. CTP + Phosphatidate <=> Diphosphate + CDP-diacylglycerol (R01799, EC 2.7.7.41). Catalysed by phosphatidate cytidylyltransferase: CP316_06755.
Fe-coproporphyrin III <=> Heme. Fe-coproporphyrin III + 2 S-Adenosyl-L-methionine <=> Heme + 2 CO2 + 2 5'-Deoxyadenosine + 2 L-Methionine (R12002, EC 1.3.98.6). Catalysed by AdoMet-dependent heme synthase: CP316_04870.
L-Arogenate <=> L-Phenylalanine. L-Arogenate <=> L-Phenylalanine + H2O + CO2 (R00691, EC 4.2.1.51). Catalysed by prephenate dehydratase: pheA.
UDP-alpha-D-galactose <=> UDP-alpha-D-galactofuranose (R00505, EC 5.4.99.9). Catalysed by UDP-galactopyranose mutase: glf (CP316_10160).
Hexadecanoic acid <=> Palmitoyl-CoA. ATP + Hexadecanoic acid + CoA <=> AMP + Palmitoyl-CoA + Diphosphate (R01280, EC 6.2.1.3). Catalysed by long-chain-fatty-acid---CoA ligase: CP316_01370, CP316_07835.
D-Ribose 5-phosphate <=> 5-Phospho-alpha-D-ribose 1-diphosphate. ATP + D-Ribose 5-phosphate <=> AMP + 5-Phospho-alpha-D-ribose 1-diphosphate (R01049, EC 2.7.6.1). Catalysed by ribose-phosphate pyrophosphokinase: CP316_03675.
D-Ribose 5-phosphate + D-Glyceraldehyde 3-phosphate + L-Glutamine <=> Pyridoxal phosphate. D-Ribose 5-phosphate + D-Glyceraldehyde 3-phosphate + L-Glutamine <=> Pyridoxal phosphate + L-Glutamate + 3 H2O + Orthophosphate (R10089, EC 4.3.3.6). Catalysed by pyridoxal 5'-phosphate synthase pdxS subunit: pdxS (CP316_00765); pyridoxal 5'-phosphate synthase pdxT subunit: pdxT (CP316_00770).
2-Oxoadipate <=> Glutaryl-CoA. 2-Oxoadipate + CoA + NAD+ <=> Glutaryl-CoA + CO2 + NADH + H+ (R01933, EC 1.2.1.-). Catalysed by dihydrolipoyl dehydrogenase: lpdA.
Malonyl-[acyl-carrier protein] + Hexadecanoyl-[acp] <=> 3-Oxostearoyl-[acp]. Hexadecanoyl-[acp] + Malonyl-[acyl-carrier protein] <=> 3-Oxostearoyl-[acp] + Acyl-carrier protein + CO2 (R07762, EC 2.3.1.-). Catalysed by fatty acid synthase, bacteria type: CP316_08405.
3-Oxostearoyl-[acp] <=> (3R)-3-Hydroxyoctadecanoyl-[acyl-carrier protein]. 3-Oxostearoyl-[acp] + NADPH + H+ <=> (3R)-3-Hydroxyoctadecanoyl-[acyl-carrier protein] + NADP+ (R07763, EC 2.3.1.-). Catalysed by fatty acid synthase, bacteria type: CP316_08405.
(3R)-3-Hydroxyoctadecanoyl-[acyl-carrier protein] <=> (2E)-Octadecenoyl-[acp]. (3R)-3-Hydroxyoctadecanoyl-[acyl-carrier protein] <=> (2E)-Octadecenoyl-[acp] + H2O (R07764, EC 2.3.1.-). Catalysed by fatty acid synthase, bacteria type: CP316_08405.
(2E)-Octadecenoyl-[acp] <=> Octadecanoyl-[acyl-carrier protein]. (2E)-Octadecenoyl-[acp] + NADH + H+ <=> Octadecanoyl-[acyl-carrier protein] + NAD+ (R07765, EC 2.3.1.-). Catalysed by fatty acid synthase, bacteria type: CP316_08405.
Retinol <=> Retinal. Retinol + NAD+ <=> Retinal + NADH + H+ (R02124, EC 1.1.1.1). Catalysed by alcohol dehydrogenase, propanol-preferring: adhP (CP316_09775).
CoA <=> Acyl-carrier protein. CoA + Apo-[acyl-carrier protein] <=> Adenosine 3',5'-bisphosphate + Acyl-carrier protein (R01625, EC 2.7.8.7). Catalysed by holo-[acyl-carrier protein] synthase: CP316_08400; enterobactin synthetase component D / holo-[acyl-carrier protein] synthase: CP316_06590.
Acyl-carrier protein <=> Pantetheine 4'-phosphate. Acyl-carrier protein + H2O <=> Pantetheine 4'-phosphate + Apo-[acyl-carrier protein] (R01623, EC 3.1.4.14). Catalysed by [acyl-carrier-protein] phosphodiesterase: CP316_06595.
Hexadecanoyl-[acp] <=> Palmitoyl-CoA. Hexadecanoyl-[acp] + CoA <=> Palmitoyl-CoA + Acyl-carrier protein (R10700, EC 2.3.1.-). Catalysed by fatty acid synthase, bacteria type: CP316_08405.
Acetyl-CoA <=> Malonyl-CoA. Malonyl-CoA + Pyruvate <=> Acetyl-CoA + Oxaloacetate (R00353, EC 2.1.3.1). Catalysed by methylmalonyl-CoA carboxyltransferase 5S subunit: CP316_02970; methylmalonyl-CoA carboxyltransferase 12S subunit: CP316_02975, CP316_02980; methylmalonyl-CoA carboxyltransferase 1.3S subunit: CP316_02985.
Propanoyl-CoA <=> Propanoyl phosphate. Propanoyl-CoA + Orthophosphate <=> Propanoyl phosphate + CoA (R00921, EC 2.3.1.8). Catalysed by phosphate acetyltransferase: CP316_09485.
Propanoyl-CoA <=> (S)-Methylmalonyl-CoA. (S)-Methylmalonyl-CoA + Pyruvate <=> Propanoyl-CoA + Oxaloacetate (R00930, EC 2.1.3.1). Catalysed by methylmalonyl-CoA carboxyltransferase 5S subunit: CP316_02970.
Fumarate <=> L-Aspartate. L-Aspartate <=> Fumarate + Ammonia (R00490, EC 4.3.1.1). Catalysed by aspartate ammonia-lyase: aspA (CP316_05410).
L-Glutamate <=> L-Glutamine. L-Glutamine + H2O <=> L-Glutamate + Ammonia (R00256, EC 3.5.1.2, 6.3.5.5). Catalysed by carbamoyl-phosphate synthase large subunit: carB; carbamoyl-phosphate synthase small subunit: carA; phosphoribosylformylglycinamidine synthase subunit PurQ / glutaminase: purQ.
L-Glutamate <=> D-Glutamate (R00260, EC 5.1.1.3). Catalysed by glutamate racemase: CP316_08475.
Pyridoxine <=> Pyridoxine phosphate. ATP + Pyridoxine <=> ADP + Pyridoxine phosphate (R01909, EC 2.7.1.35). Catalysed by pyridoxine kinase: pdxY (CP316_07790).
Acetaldehyde <=> Acetate. Acetaldehyde + NADP+ + H2O <=> Acetate + NADPH + H+ (R00711, EC 1.2.1.-). Catalysed by aldehyde dehydrogenase: CP316_09780.
Acetyl phosphate <=> Acetate. Acetyl phosphate + H2O <=> Acetate + Orthophosphate (R00317, EC 3.6.1.7). Catalysed by acylphosphatase: CP316_06890.
Pyruvate <=> Acetyl-CoA. Pyruvate + CoA + NAD+ <=> Acetyl-CoA + CO2 + NADH + H+ (R00209, EC 1.2.1.104). Catalysed by pyruvate dehydrogenase E1 component: aceE (CP316_07650); dihydrolipoyl dehydrogenase: lpdA.
Pyruvate <=> Acetyl-CoA. Acetyl-CoA + Formate <=> CoA + Pyruvate (R00212, EC 2.3.1.54). Catalysed by formate C-acetyltransferase: pflB (CP316_01350).
Pyruvate <=> (S)-Lactate. (S)-Lactate + NAD+ <=> Pyruvate + NADH + H+ (R00703, EC 1.1.1.27). Catalysed by L-lactate dehydrogenase: CP316_01600, CP316_10285.
D-Alanine <=> D-Alanyl-D-alanine. ATP + 2 D-Alanine <=> ADP + Orthophosphate + D-Alanyl-D-alanine (R01150, EC 6.3.2.4). Catalysed by D-alanine-D-alanine ligase: CP316_04740.
Pyruvate <=> Mercaptopyruvate. Mercaptopyruvate + Thioredoxin <=> Hydrogen sulfide + Pyruvate + Thioredoxin disulfide (R03105, EC 2.8.1.2). Catalysed by thiosulfate/3-mercaptopyruvate sulfurtransferase: CP316_02555, CP316_09645.
Pyruvate <=> Acetate. Pyruvate + Ubiquinone + H2O <=> Acetate + Ubiquinol + CO2 (R03145, EC 1.2.5.1). Catalysed by pyruvate dehydrogenase (quinone): CP316_09055.
L-Cysteine + [Enzyme]-cysteine <=> [Enzyme]-S-sulfanylcysteine. [Enzyme]-cysteine + L-Cysteine <=> [Enzyme]-S-sulfanylcysteine + L-Alanine (R07460, EC 2.8.1.7). Catalysed by cysteine desulfurase: CP316_04485.
Phosphoenolpyruvate <=> Pyruvate. Nucleoside triphosphate + Pyruvate <=> NDP + Phosphoenolpyruvate (R02320, EC 2.7.1.40). Catalysed by pyruvate kinase: pyk.
2-Oxoglutarate <=> Succinyl-CoA. 2-Oxoglutarate + CoA + NAD+ <=> Succinyl-CoA + CO2 + NADH + H+ (R08549, EC 1.2.1.105). Catalysed by dihydrolipoyl dehydrogenase: lpdA; multifunctional 2-oxoglutarate metabolism enzyme: CP316_04150.
D-Glutamate <=> D-Glutamine. D-Glutamine + H2O <=> D-Glutamate + Ammonia (R01579, EC 3.5.1.2). Catalysed by phosphoribosylformylglycinamidine synthase subunit PurQ / glutaminase: purQ.
(3S)-Citramalyl-CoA <=> Itaconyl-CoA. (3S)-Citramalyl-CoA <=> Itaconyl-CoA + H2O (R02491, EC 4.2.1.56). Catalysed by itaconyl-CoA hydratase: CP316_06000.
(3S)-Citramalyl-CoA <=> (S)-2-Methylmalate. Succinyl-CoA + (S)-2-Methylmalate <=> Succinate + (3S)-Citramalyl-CoA (R03154, EC 2.8.3.22). Catalysed by itaconate CoA-transferase: CP316_06005.
(S)-3-Hydroxyisobutyrate <=> (S)-Methylmalonate semialdehyde. (S)-3-Hydroxyisobutyrate + NAD+ <=> (S)-Methylmalonate semialdehyde + NADH + H+ (R05066, EC 1.1.1.31). Catalysed by 3-hydroxyisobutyrate dehydrogenase: CP316_00870, CP316_01490.
3-Fumarylpyruvate <=> Fumarate + Pyruvate. 3-Fumarylpyruvate + H2O <=> Fumarate + Pyruvate (R01085, EC 3.7.1.5). Catalysed by acylpyruvate hydrolase: CP316_00885.
Itaconate <=> Itaconyl-CoA. Succinyl-CoA + Itaconate <=> Succinate + Itaconyl-CoA (R02407, EC 2.8.3.-). Catalysed by itaconate CoA-transferase: CP316_06005.
D-Fructose 6-phosphate <=> D-Fructose 1,6-bisphosphate. Diphosphate + D-Fructose 6-phosphate <=> Orthophosphate + D-Fructose 1,6-bisphosphate (R00764, EC 2.7.1.90). Catalysed by ATP-dependent phosphofructokinase / diphosphate-dependent phosphofructokinase: CP316_04560.
GTP <=> Guanosine 3'-diphosphate 5'-triphosphate. ATP + GTP <=> AMP + Guanosine 3'-diphosphate 5'-triphosphate (R00429, EC 2.7.6.5). Catalysed by GTP diphosphokinase / guanosine-3',5'-bis(diphosphate) 3'-diphosphatase: CP316_06035.
Guanosine 3'-diphosphate 5'-triphosphate <=> Guanosine 3',5'-bis(diphosphate). Guanosine 3'-diphosphate 5'-triphosphate + H2O <=> Guanosine 3',5'-bis(diphosphate) + Orthophosphate (R03409, EC 3.6.1.11, 3.6.1.40). Catalysed by exopolyphosphatase / guanosine-5'-triphosphate,3'-diphosphate pyrophosphatase: CP316_03735.
Guanosine 3',5'-bis(diphosphate) <=> GDP. Guanosine 3',5'-bis(diphosphate) + H2O <=> GDP + Diphosphate (R00336, EC 3.1.7.2). Catalysed by GTP diphosphokinase / guanosine-3',5'-bis(diphosphate) 3'-diphosphatase: CP316_06035.
GDP <=> GTP. GTP + Pyruvate <=> GDP + Phosphoenolpyruvate (R00430, EC 2.7.1.40). Catalysed by pyruvate kinase: pyk.
GTP <=> 3',5'-Cyclic GMP. GTP <=> 3',5'-Cyclic GMP + Diphosphate (R00434, EC 4.6.1.1). Catalysed by adenylate cyclase: CP316_01225.
Guanine <=> GMP. GMP + Diphosphate <=> Guanine + 5-Phospho-alpha-D-ribose 1-diphosphate (R01229, EC 2.4.2.8). Catalysed by hypoxanthine phosphoribosyltransferase: hpt (CP316_09290).
Xanthine <=> Xanthosine 5'-phosphate. Xanthosine 5'-phosphate + Diphosphate <=> Xanthine + 5-Phospho-alpha-D-ribose 1-diphosphate (R02142, EC 2.4.2.8). Catalysed by hypoxanthine phosphoribosyltransferase: hpt.
Xanthosine 5'-phosphate <=> Xanthosine. Xanthosine 5'-phosphate + H2O <=> Xanthosine + Orthophosphate (R02719, EC 3.1.3.5). Catalysed by 5'-nucleotidase: CP316_07665.
Xanthosine <=> Xanthine. Xanthosine + Orthophosphate <=> Xanthine + alpha-D-Ribose 1-phosphate (R02297, EC 2.4.2.1). Catalysed by purine-nucleoside phosphorylase: deoD.
dGTP <=> dGMP. dGTP + H2O <=> dGMP + Diphosphate (R01855, EC 3.6.1.-). Catalysed by XTP/dITP diphosphohydrolase: rdgB (CP316_08460).
dGTP <=> Deoxyguanosine. dGTP + H2O <=> Deoxyguanosine + Triphosphate (R01856, EC 3.1.5.1). Catalysed by dGTPase: CP316_07725.
Deoxyguanosine <=> dGMP. dGMP + H2O <=> Deoxyguanosine + Orthophosphate (R01968, EC 3.1.3.5). Catalysed by 5'-nucleotidase: CP316_07665.
Deoxyguanosine <=> Guanine. Deoxyguanosine + Orthophosphate <=> Guanine + 2-Deoxy-D-ribose 1-phosphate (R01969, EC 2.4.2.1). Catalysed by purine-nucleoside phosphorylase: deoD.
GTP <=> dGTP. GTP + Formate <=> dGTP + CO2 + H2O (R11633, EC 1.1.98.6). Catalysed by ribonucleoside-triphosphate reductase (formate): CP316_01760.
Dihydrofolate <=> Folate. Dihydrofolate + NAD+ <=> Folate + NADH + H+ (R02235, EC 1.5.1.3). Catalysed by dihydrofolate reductase: CP316_03300.
Folate <=> Tetrahydrofolate. Tetrahydrofolate + 2 NAD+ <=> Folate + 2 NADH + 2 H+ (R00937, EC 1.5.1.3). Catalysed by dihydrofolate reductase: CP316_03300.
Folinic acid <=> 5,10-Methenyltetrahydrofolate. ATP + Folinic acid + H+ <=> ADP + Orthophosphate + 5,10-Methenyltetrahydrofolate (R02301, EC 6.3.3.2). Catalysed by 5-formyltetrahydrofolate cyclo-ligase: CP316_03475.
Tetrahydrofolate <=> 10-Formyltetrahydrofolate. L-Methionyl-tRNA + 10-Formyltetrahydrofolate <=> Tetrahydrofolate + N-Formylmethionyl-tRNA (R03940, EC 2.1.2.9). Catalysed by methionyl-tRNA formyltransferase: CP316_05795, fmt (Cp316_1166).
Tetrahydrofolate <=> 5,10-Methenyltetrahydrofolate. 5'-Phosphoribosylglycinamide + 5,10-Methenyltetrahydrofolate + H2O <=> 5'-Phosphoribosyl-N-formylglycinamide + Tetrahydrofolate (R04326, EC 2.1.2.2). Catalysed by phosphoribosylglycinamide formyltransferase 1: CP316_03365.
Folate <=> Tetrahydrofolate. Tetrahydrofolate + 2 NADP+ <=> Folate + 2 NADPH + 2 H+ (R00940, EC 1.5.1.3). Catalysed by dihydrofolate reductase: CP316_03300.
Dihydrofolate <=> Folate. Dihydrofolate + NADP+ <=> Folate + NADPH + H+ (R02236, EC 1.5.1.3). Catalysed by dihydrofolate reductase: CP316_03300.
L-Methionine <=> Methanethiol. O-Acetyl-L-homoserine + Methanethiol <=> L-Methionine + Acetate (R00651, EC 2.5.1.49). Catalysed by O-acetylhomoserine (thiol)-lyase: CP316_02445.
Thiosulfate <=> Sulfite. Thiosulfate + Cyanide ion <=> Sulfite + Thiocyanate (R01931, EC 2.8.1.1). Catalysed by thiosulfate/3-mercaptopyruvate sulfurtransferase: CP316_02555, CP316_09645.
Adenylyl sulfate <=> P1,P4-Bis(5'-adenosyl)tetraphosphate. Adenylyl sulfate + ATP <=> Sulfate + P1,P4-Bis(5'-adenosyl)tetraphosphate (R01618, EC 2.7.7.53). Catalysed by ATP adenylyltransferase: CP316_06125.
AMP <=> Adenine. AMP + H2O <=> Adenine + D-Ribose 5-phosphate (R00182, EC 3.2.2.4). Catalysed by AMP nucleosidase: amn (CP316_00380).
Adenosine <=> Adenine. Adenosine + Orthophosphate <=> Adenine + alpha-D-Ribose 1-phosphate (R01561, EC 2.4.2.1). Catalysed by purine-nucleoside phosphorylase: deoD; purine-nucleoside/S-methyl-5'-thioadenosine phosphorylase / adenosine deaminase: pgeF.
AMP <=> Adenine. AMP + Diphosphate <=> Adenine + 5-Phospho-alpha-D-ribose 1-diphosphate (R00190, EC 2.4.2.7). Catalysed by adenine phosphoribosyltransferase: CP316_06040.
P1,P4-Bis(5'-adenosyl)tetraphosphate <=> ADP. ADP + ATP <=> Orthophosphate + P1,P4-Bis(5'-adenosyl)tetraphosphate (R00126, EC 2.7.7.53). Catalysed by ATP adenylyltransferase: CP316_06125.
ATP <=> 3',5'-Cyclic AMP. ATP <=> 3',5'-Cyclic AMP + Diphosphate (R00089, EC 4.6.1.1). Catalysed by adenylate cyclase: CP316_01225.
dATP <=> dADP. dATP + Pyruvate <=> dADP + Phosphoenolpyruvate (R01138, EC 2.7.1.40). Catalysed by pyruvate kinase: pyk.
dADP <=> dAMP. ATP + dAMP <=> ADP + dADP (R01547, EC 2.7.4.3). Catalysed by adenylate kinase: CP316_02090.
dAMP <=> Deoxyadenosine. dAMP + H2O <=> Deoxyadenosine + Orthophosphate (R02088, EC 3.1.3.5). Catalysed by 5'-nucleotidase: CP316_07665.
Deoxyadenosine <=> Deoxyinosine. Deoxyadenosine + H2O <=> Deoxyinosine + Ammonia (R02556, EC 3.5.4.4). Catalysed by adenosine deaminase: CP316_02490.
Deoxyadenosine <=> Adenine. Deoxyadenosine + Orthophosphate <=> Adenine + 2-Deoxy-D-ribose 1-phosphate (R02557, EC 2.4.2.1). Catalysed by purine-nucleoside phosphorylase: deoD.
ATP <=> dATP. ATP + Formate <=> dATP + CO2 + H2O (R11634, EC 1.1.98.6). Catalysed by ribonucleoside-triphosphate reductase (formate): CP316_01760.
Methanesulfonic acid <=> Sulfite. Methanesulfonic acid + Reduced FMN + Oxygen <=> FMN + Sulfite + H2O + Formaldehyde (R10206, EC 1.14.14.34, 1.14.14.5). Catalysed by FMN reductase: CP316_05985, CP316_06415.
Cob(I)yrinate a,c diamide <=> Adenosyl cobyrinate a,c diamide. Cob(I)yrinate a,c diamide + ATP <=> Adenosyl cobyrinate a,c diamide + Triphosphate (R05220, EC 2.5.1.17). Catalysed by cob(I)alamin adenosyltransferase: CP316_08770; cob(I)alamin adenosyltransferase: cobO.
1-(5'-Phosphoribosyl)-5-amino-4-imidazolecarboxamide <=> 5-Amino-4-imidazolecarboxyamide. 1-(5'-Phosphoribosyl)-5-amino-4-imidazolecarboxamide + Diphosphate <=> 5-Amino-4-imidazolecarboxyamide + 5-Phospho-alpha-D-ribose 1-diphosphate (R04378, EC 2.4.2.7). Catalysed by adenine phosphoribosyltransferase: CP316_06040.
Inosine <=> Hypoxanthine. Inosine + H2O <=> Hypoxanthine + D-Ribose (R01770, EC 3.2.2.2). Catalysed by inosine/uridine nucleosidase: CP316_09195.
Hypoxanthine <=> Deoxyinosine. Deoxyinosine + Orthophosphate <=> Hypoxanthine + 2-Deoxy-D-ribose 1-phosphate (R02748, EC 2.4.2.1). Catalysed by purine-nucleoside phosphorylase: deoD.
IMP <=> Hypoxanthine. IMP + Diphosphate <=> Hypoxanthine + 5-Phospho-alpha-D-ribose 1-diphosphate (R01132, EC 2.4.2.8). Catalysed by hypoxanthine phosphoribosyltransferase: hpt.
Dimethylallyl diphosphate <=> tRNA containing 6-isopentenyladenosine. Dimethylallyl diphosphate + tRNA adenine <=> Diphosphate + tRNA containing 6-isopentenyladenosine (R01122, EC 2.5.1.75). Catalysed by tRNA dimethylallyltransferase: miaA (CP316_06445).
3-Methyl-2-oxobutanoic acid <=> L-Valine. L-Valine + Pyruvate <=> 3-Methyl-2-oxobutanoic acid + L-Alanine (R01215, EC 2.6.1.66). Catalysed by alanine-synthesizing transaminase: CP316_09940.
2-Oxobutanoate <=> Propanoyl-CoA. 2-Oxobutanoate + CoA <=> Propanoyl-CoA + Formate (R06987, EC 2.3.1.54). Catalysed by formate C-acetyltransferase: pflB.
D-Fructose 1-phosphate <=> Glycerone phosphate. D-Fructose 1-phosphate <=> Glycerone phosphate + D-Glyceraldehyde (R02568, EC 4.1.2.13). Catalysed by fructose-bisphosphate aldolase, class II: fbaA.
D-Fructose 1-phosphate <=> D-Fructose 1,6-bisphosphate. ATP + D-Fructose 1-phosphate <=> ADP + D-Fructose 1,6-bisphosphate (R13203, EC 2.7.1.56). Catalysed by 1-phosphofructokinase: CP316_06390.
D-Mannose <=> D-Mannose 6-phosphate. Protein N(pi)-phospho-L-histidine + D-Mannose <=> Protein histidine + D-Mannose 6-phosphate (R02630, EC 2.7.1.191). Catalysed by mannose PTS system EIIBCA component: CP316_06830.
D-Fructose <=> D-Fructose 1-phosphate. Protein N(pi)-phospho-L-histidine + D-Fructose <=> Protein histidine + D-Fructose 1-phosphate (R03232, EC 2.7.1.202). Catalysed by fructose PTS system EIIBC or EIIC component: CP316_06395.
alpha-D-Glucose <=> beta-D-Glucose (R01602, EC 5.1.3.3). Catalysed by aldose 1-epimerase: CP316_04190.
beta-D-Glucose <=> beta-D-Glucose 6-phosphate. ATP + beta-D-Glucose <=> ADP + beta-D-Glucose 6-phosphate (R01600, EC 2.7.1.2). Catalysed by glucokinase: CP316_07305, CP316_10620.
beta-D-Glucose <=> beta-D-Glucose 6-phosphate. Polyphosphate + beta-D-Glucose <=> Polyphosphate + beta-D-Glucose 6-phosphate (R02187, EC 2.7.1.63). Catalysed by polyphosphate glucokinase: CP316_06260.
alpha-D-Glucose 6-phosphate <=> alpha-D-Glucose. Protein N(pi)-phospho-L-histidine + D-Glucose <=> Protein histidine + alpha-D-Glucose 6-phosphate (R02738, EC 2.7.1.199). Catalysed by sugar PTS system EIIA component: CP316_00735.
CTP <=> CMP. CTP + H2O <=> CMP + Diphosphate (R00515, EC 3.6.1.-). Catalysed by nucleoside triphosphate pyrophosphatase: CP316_02575.
CMP <=> Cytidine. CMP + H2O <=> Cytidine + Orthophosphate (R00511, EC 3.1.3.5). Catalysed by 5'-nucleotidase: CP316_07665.
Cytidine <=> Uridine. Cytidine + H2O <=> Uridine + Ammonia (R01878, EC 3.5.4.5). Catalysed by cytidine deaminase: CP316_10275.
Uridine <=> Uracil. Uridine + H2O <=> Uracil + D-Ribose (R01080, EC 3.2.2.3). Catalysed by inosine/uridine nucleosidase: CP316_09195.
CDP <=> CMP. ATP + CMP <=> ADP + CDP (R00512, EC 2.7.4.25). Catalysed by CMP/dCMP kinase: CP316_05095.
dCTP <=> dUTP. dCTP + H2O <=> dUTP + Ammonia (R02325, EC 3.5.4.13). Catalysed by dCTP deaminase: CP316_09975.
dUDP <=> dUMP. ATP + dUMP <=> ADP + dUDP (R02098, EC 2.7.4.9). Catalysed by dTMP kinase: CP316_02720.
dUTP <=> UTP. UTP + Formate <=> dUTP + CO2 + H2O (R11635, EC 1.1.98.6). Catalysed by ribonucleoside-triphosphate reductase (formate): CP316_01760.
CTP <=> dCTP. CTP + Formate <=> dCTP + CO2 + H2O (R11636, EC 1.1.98.6). Catalysed by ribonucleoside-triphosphate reductase (formate): CP316_01760.
L-Serine <=> Dehydroalanine. L-Serine <=> Dehydroalanine + H2O (R00590, EC 4.3.1.17). Catalysed by L-serine dehydratase: CP316_01920, CP316_05990.
L-Serine <=> L-Cysteine. L-Serine + Hydrogen sulfide <=> L-Cysteine + H2O (R00891, EC 4.2.1.22). Catalysed by cystathionine beta-synthase: CP316_03235.
L-Serine <=> 5,10-Methylenetetrahydromethanopterin. L-Serine + 5,6,7,8-Tetrahydromethanopterin <=> 5,10-Methylenetetrahydromethanopterin + Glycine + H2O (R09099, EC 2.1.2.1). Catalysed by glycine hydroxymethyltransferase: CP316_03795.
Chitobiose <=> N-Acetyl-D-glucosamine. Chitobiose + H2O <=> 2 N-Acetyl-D-glucosamine (R00022, EC 3.2.1.52). Catalysed by beta-N-acetylhexosaminidase: CP316_09995.
Uroporphyrinogen I <=> Coproporphyrinogen I. Uroporphyrinogen I <=> Coproporphyrinogen I + 4 CO2 (R04972, EC 4.1.1.37). Catalysed by uroporphyrinogen decarboxylase: hemE.
Protoporphyrin <=> Magnesium protoporphyrin. ATP + Protoporphyrin + Magnesium cation + H2O <=> ADP + Orthophosphate + Magnesium protoporphyrin + 2 H+ (R03877, EC 6.6.1.1). Catalysed by magnesium chelatase subunit I: CP316_06685.
Heme <=> Heme O. Heme + H2O + trans,trans-Farnesyl diphosphate <=> Heme O + Diphosphate (R07411, EC 2.5.1.141). Catalysed by heme o synthase: CP316_05685.
